A KEGG organism pathway
Organism: Thalassovita gelatinovora (Prokaryotes > Bacteria > Alphaproteobacteria > Thalassovita) (part 4 of 8)
Derived from the reference map by orthology, which does not show that the pathway is active here.

Reaction sequence 52 (genes listed for only part of it):
7. 7,8-Dihydroneopterin <=> 6-(Hydroxymethyl)-7,8-dihydropterin. 7,8-Dihydroneopterin <=> Glycolaldehyde + 6-(Hydroxymethyl)-7,8-dihydropterin (R03504, EC 4.1.2.25). Catalysed by 7,8-dihydroneopterin aldolase/epimerase/oxygenase: HFZ77_05465.
8. 6-(Hydroxymethyl)-7,8-dihydropterin <=> 6-Hydroxymethyl-7,8-dihydropterin diphosphate. ATP + 6-(Hydroxymethyl)-7,8-dihydropterin <=> AMP + 6-Hydroxymethyl-7,8-dihydropterin diphosphate (R03503, EC 2.7.6.3). Catalysed by 2-amino-4-hydroxy-6-hydroxymethyldihydropteridine diphosphokinase: folK (HFZ77_13725).
9. From the product of step 7: 6-(Hydroxymethyl)-7,8-dihydropterin <=> Dihydropteroate. 6-(Hydroxymethyl)-7,8-dihydropterin + 4-Aminobenzoate <=> Dihydropteroate + H2O (R03066, EC 2.5.1.15). Catalysed by dihydropteroate synthase: folP (HFZ77_05460).
10. From the product of step 8: 6-Hydroxymethyl-7,8-dihydropterin diphosphate <=> Dihydropteroate. 6-Hydroxymethyl-7,8-dihydropterin diphosphate + 4-Aminobenzoate <=> Diphosphate + Dihydropteroate (R03067, EC 2.5.1.15). Catalysed by dihydropteroate synthase: folP.
11. Dihydropteroate <=> Dihydrofolate. ATP + Dihydropteroate + L-Glutamate <=> ADP + Orthophosphate + Dihydrofolate (R02237, EC 6.3.2.12, 6.3.2.17). Catalysed by dihydrofolate synthase / folylpolyglutamate synthase: HFZ77_09450.
12. Dihydrofolate <=> Tetrahydrofolate. Reaction R00936 or R00939. No gene is listed for this step.

Reaction sequence 53 (genes listed for only part of it):
1. 5-Phospho-alpha-D-ribose 1-diphosphate <=> 1-(5-Phospho-D-ribosyl)-ATP. 1-(5-Phospho-D-ribosyl)-ATP + Diphosphate <=> ATP + 5-Phospho-alpha-D-ribose 1-diphosphate (R01071, EC 2.4.2.17). Catalysed by ATP phosphoribosyltransferase: HFZ77_17890; ATP phosphoribosyltransferase regulatory subunit: HFZ77_17885.
2. 1-(5-Phospho-D-ribosyl)-ATP <=> Phosphoribosyl-AMP. 1-(5-Phospho-D-ribosyl)-ATP + H2O <=> Phosphoribosyl-AMP + Diphosphate (R04035, EC 3.6.1.31). Catalysed by phosphoribosyl-ATP pyrophosphohydrolase: HFZ77_04255.
3. Phosphoribosyl-AMP <=> 5-(5-Phospho-D-ribosylaminoformimino)-1-(5-phosphoribosyl)-imidazole-4-carboxamide. Phosphoribosyl-AMP + H2O <=> 5-(5-Phospho-D-ribosylaminoformimino)-1-(5-phosphoribosyl)-imidazole-4-carboxamide (R04037, EC 3.5.4.19). Catalysed by phosphoribosyl-AMP cyclohydrolase: hisI (HFZ77_01745).
4. 5-(5-Phospho-D-ribosylaminoformimino)-1-(5-phosphoribosyl)-imidazole-4-carboxamide <=> N-(5'-Phospho-D-1'-ribulosylformimino)-5-amino-1-(5''-phospho-D-ribosyl)-4-imidazolecarboxamide (R04640, EC 5.3.1.16). Catalysed by phosphoribosylformimino-5-aminoimidazole carboxamide ribotide isomerase: hisA (HFZ77_04245).
5. N-(5'-Phospho-D-1'-ribulosylformimino)-5-amino-1-(5''-phospho-D-ribosyl)-4-imidazolecarboxamide <=> D-erythro-1-(Imidazol-4-yl)glycerol 3-phosphate. N-(5'-Phospho-D-1'-ribulosylformimino)-5-amino-1-(5''-phospho-D-ribosyl)-4-imidazolecarboxamide + L-Glutamine <=> D-erythro-1-(Imidazol-4-yl)glycerol 3-phosphate + 1-(5'-Phosphoribosyl)-5-amino-4-imidazolecarboxamide + L-Glutamate (R04558, EC 4.3.2.10). Catalysed by imidazole glycerol-phosphate synthase subunit HisF: hisF (HFZ77_04250); imidazole glycerol-phosphate synthase subunit HisH: hisH (HFZ77_04230).
6. D-erythro-1-(Imidazol-4-yl)glycerol 3-phosphate <=> 3-(Imidazol-4-yl)-2-oxopropyl phosphate. D-erythro-1-(Imidazol-4-yl)glycerol 3-phosphate <=> 3-(Imidazol-4-yl)-2-oxopropyl phosphate + H2O (R03457, EC 4.2.1.19). Catalysed by imidazoleglycerol-phosphate dehydratase: hisB (HFZ77_04225).
7. 3-(Imidazol-4-yl)-2-oxopropyl phosphate <=> L-Histidinol phosphate. L-Histidinol phosphate + 2-Oxoglutarate <=> 3-(Imidazol-4-yl)-2-oxopropyl phosphate + L-Glutamate (R03243, EC 2.6.1.9). Catalysed by histidinol-phosphate aminotransferase: HFZ77_13115, HFZ77_18175.
8. L-Histidinol phosphate <=> L-Histidinol. Reaction R03013. No gene is listed for this step.
9. L-Histidinol <=> L-Histidinal. L-Histidinol + NAD+ <=> L-Histidinal + NADH + H+ (R03012, EC 1.1.1.23). Catalysed by histidinol dehydrogenase: hisD (HFZ77_06505).
10. L-Histidinal <=> L-Histidine. L-Histidinal + H2O + NAD+ <=> L-Histidine + NADH + H+ (R01163, EC 1.1.1.23). Catalysed by histidinol dehydrogenase: hisD.

Reaction sequence 54 (genes listed for only part of it):
1. UDP-N-acetyl-alpha-D-glucosamine <=> UDP-3-O-(3-hydroxytetradecanoyl)-N-acetylglucosamine. (3R)-3-Hydroxytetradecanoyl-[acyl-carrier protein] + UDP-N-acetyl-alpha-D-glucosamine <=> Acyl-carrier protein + UDP-3-O-(3-hydroxytetradecanoyl)-N-acetylglucosamine (R04567, EC 2.3.1.129). Catalysed by UDP-N-acetylglucosamine acyltransferase: lpxA (HFZ77_00345).
2. UDP-3-O-(3-hydroxytetradecanoyl)-N-acetylglucosamine <=> UDP-3-O-(3-hydroxytetradecanoyl)-D-glucosamine. UDP-3-O-(3-hydroxytetradecanoyl)-N-acetylglucosamine + H2O <=> UDP-3-O-(3-hydroxytetradecanoyl)-D-glucosamine + Acetate (R04587, EC 3.5.1.108). Catalysed by UDP-3-O-[3-hydroxymyristoyl] N-acetylglucosamine deacetylase: HFZ77_05330.
3. UDP-3-O-(3-hydroxytetradecanoyl)-D-glucosamine <=> UDP-2,3-bis(3-hydroxytetradecanoyl)glucosamine. UDP-3-O-(3-hydroxytetradecanoyl)-D-glucosamine + (3R)-3-Hydroxytetradecanoyl-[acyl-carrier protein] <=> UDP-2,3-bis(3-hydroxytetradecanoyl)glucosamine + Acyl-carrier protein (R04550, EC 2.3.1.191). Catalysed by UDP-3-O-[3-hydroxymyristoyl] glucosamine N-acyltransferase: lpxD (HFZ77_02635).
4. UDP-2,3-bis(3-hydroxytetradecanoyl)glucosamine <=> Lipid X. UDP-2,3-bis(3-hydroxytetradecanoyl)glucosamine + H2O <=> UMP + Lipid X (R04549, EC 3.6.1.54). Catalysed by UDP-2,3-diacylglucosamine hydrolase: HFZ77_00350.
5. UDP-2,3-bis(3-hydroxytetradecanoyl)glucosamine + Lipid X <=> Lipid A disaccharide. UDP-2,3-bis(3-hydroxytetradecanoyl)glucosamine + Lipid X <=> UDP + Lipid A disaccharide (R04606, EC 2.4.1.182). Catalysed by lipid-A-disaccharide synthase: lpxB (HFZ77_00355).
6. Lipid A disaccharide <=> 2,3,2'3'-Tetrakis(3-hydroxytetradecanoyl)-D-glucosaminyl-1,6-beta-D-glucosamine 1,4'-bisphosphate. ATP + Lipid A disaccharide <=> ADP + 2,3,2'3'-Tetrakis(3-hydroxytetradecanoyl)-D-glucosaminyl-1,6-beta-D-glucosamine 1,4'-bisphosphate (R04657, EC 2.7.1.130). Catalysed by tetraacyldisaccharide 4'-kinase: HFZ77_10805.
7. 2,3,2'3'-Tetrakis(3-hydroxytetradecanoyl)-D-glucosaminyl-1,6-beta-D-glucosamine 1,4'-bisphosphate <=> 3-Deoxy-D-manno-octulosonyl-lipid IV(A). 2,3,2'3'-Tetrakis(3-hydroxytetradecanoyl)-D-glucosaminyl-1,6-beta-D-glucosamine 1,4'-bisphosphate + CMP-3-deoxy-D-manno-octulosonate <=> 3-Deoxy-D-manno-octulosonyl-lipid IV(A) + CMP (R04658, EC 2.4.99.12). Catalysed by 3-deoxy-D-manno-octulosonic-acid transferase: HFZ77_04865, HFZ77_10800.
8. 3-Deoxy-D-manno-octulosonyl-lipid IV(A) <=> KDO2-lipid IVA. 3-Deoxy-D-manno-octulosonyl-lipid IV(A) + CMP-3-deoxy-D-manno-octulosonate <=> KDO2-lipid IVA + CMP (R05074, EC 2.4.99.13). Catalysed by 3-deoxy-D-manno-octulosonic-acid transferase: HFZ77_04865, HFZ77_10800.
9. KDO2-lipid IVA <=> Lauroyl-KDO2-lipid IV(A). Dodecanoyl-[acyl-carrier protein] + KDO2-lipid IVA <=> Lauroyl-KDO2-lipid IV(A) + Acyl-carrier protein (R05146, EC 2.3.1.241). Catalysed by Kdo2-lipid IVA lauroyltransferase/acyltransferase: HFZ77_01525.
10. Lauroyl-KDO2-lipid IV(A) <=> KDO2-lipid A. Reaction R05075. No gene is listed for this step.

Reaction sequence 55:
1. Phenylacetic acid <=> Phenylacetyl-CoA. ATP + Phenylacetic acid + CoA <=> AMP + Diphosphate + Phenylacetyl-CoA (R02539, EC 6.2.1.30). Catalysed by phenylacetate-CoA ligase: HFZ77_06070, paaF (HFZ77_09520).
2. Phenylacetyl-CoA <=> 2-(1,2-Epoxy-1,2-dihydrophenyl)acetyl-CoA. Phenylacetyl-CoA + Oxygen + NADPH + H+ <=> 2-(1,2-Epoxy-1,2-dihydrophenyl)acetyl-CoA + H2O + NADP+ (R09838, EC 1.14.13.149). Catalysed by ring-1,2-phenylacetyl-CoA epoxidase subunit PaaA: HFZ77_00705; ring-1,2-phenylacetyl-CoA epoxidase subunit PaaB: paaB (HFZ77_00725); ring-1,2-phenylacetyl-CoA epoxidase subunit PaaC: paaC (HFZ77_00720); ring-1,2-phenylacetyl-CoA epoxidase subunit PaaD: paaJ (HFZ77_00715); ring-1,2-phenylacetyl-CoA epoxidase subunit PaaE: HFZ77_00710.
3. 2-(1,2-Epoxy-1,2-dihydrophenyl)acetyl-CoA <=> 2-Oxepin-2(3H)-ylideneacetyl-CoA (R09837, EC 5.3.3.18). Catalysed by 2-(1,2-epoxy-1,2-dihydrophenyl)acetyl-CoA isomerase: HFZ77_02120, HFZ77_17035.
4. 2-Oxepin-2(3H)-ylideneacetyl-CoA <=> 3-Oxo-5,6-dehydrosuberyl-CoA semialdehyde. 2-Oxepin-2(3H)-ylideneacetyl-CoA + H2O <=> 3-Oxo-5,6-dehydrosuberyl-CoA semialdehyde (R09836, EC 3.3.2.12). Catalysed by oxepin-CoA hydrolase / 3-oxo-5,6-dehydrosuberyl-CoA semialdehyde dehydrogenase: paaZ (HFZ77_09530).
5. 3-Oxo-5,6-dehydrosuberyl-CoA semialdehyde <=> 3-Oxo-5,6-dehydrosuberyl-CoA. 3-Oxo-5,6-dehydrosuberyl-CoA semialdehyde + NADP+ + H2O <=> 3-Oxo-5,6-dehydrosuberyl-CoA + NADPH + H+ (R09820, EC 1.2.1.91). Catalysed by oxepin-CoA hydrolase / 3-oxo-5,6-dehydrosuberyl-CoA semialdehyde dehydrogenase: paaZ.
6. 3-Oxo-5,6-dehydrosuberyl-CoA <=> 5-Carboxy-2-pentenoyl-CoA. 3-Oxo-5,6-dehydrosuberyl-CoA + CoA <=> 5-Carboxy-2-pentenoyl-CoA + Acetyl-CoA (R09839, EC 2.3.1.223). Catalysed by 2-(1,2-epoxy-1,2-dihydrophenyl)acetyl-CoA isomerase: HFZ77_02120, HFZ77_17035.
7. 5-Carboxy-2-pentenoyl-CoA <=> (3S)-3-Hydroxyadipyl-CoA. 5-Carboxy-2-pentenoyl-CoA + H2O <=> (3S)-3-Hydroxyadipyl-CoA (R06942, EC 4.2.1.17). Catalysed by 3-hydroxyacyl-CoA dehydrogenase / enoyl-CoA hydratase / 3-hydroxybutyryl-CoA epimerase: HFZ77_06650, HFZ77_17045.
8. (3S)-3-Hydroxyadipyl-CoA <=> 3-Oxoadipyl-CoA. (3S)-3-Hydroxyadipyl-CoA + NAD+ <=> 3-Oxoadipyl-CoA + NADH + H+ (R06941, EC 1.1.1.157, 1.1.1.35). Catalysed by 3-hydroxybutyryl-CoA dehydrogenase: HFZ77_14005; 3-hydroxyacyl-CoA dehydrogenase / enoyl-CoA hydratase / 3-hydroxybutyryl-CoA epimerase: HFZ77_06650, HFZ77_17045.
9. 3-Oxoadipyl-CoA <=> Succinyl-CoA. Succinyl-CoA + Acetyl-CoA <=> CoA + 3-Oxoadipyl-CoA (R00829, EC 2.3.1.16). Catalysed by acetyl-CoA acyltransferase: HFZ77_09880.

Reaction sequence 56 (genes listed for only part of it):
1. Uroporphyrinogen III <=> Precorrin 2. Reaction R03194 (cobA), as in step 1 of reaction sequence 47.
2. Precorrin 2 <=> Precorrin 3A. S-Adenosyl-L-methionine + Precorrin 2 <=> S-Adenosyl-L-homocysteine + Precorrin 3A + H+ (R03948, EC 2.1.1.130). Catalysed by precorrin-2/cobalt-factor-2 C20-methyltransferase: cobI.
3. Precorrin 3A <=> Precorrin 3B. Reaction R05217. No gene is listed for this step.
4. Precorrin 3B <=> Precorrin 4. S-Adenosyl-L-methionine + Precorrin 3B <=> S-Adenosyl-L-homocysteine + Precorrin 4 (R05180, EC 2.1.1.131). Catalysed by cobalt-precorrin 5A hydrolase / cobalt-factor III methyltransferase / precorrin-3B C17-methyltransferase: cobJ.
5. Precorrin 4 <=> Precorrin 5. S-Adenosyl-L-methionine + Precorrin 4 <=> S-Adenosyl-L-homocysteine + Precorrin 5 (R05181, EC 2.1.1.133). Catalysed by precorrin-4/cobalt-precorrin-4 C11-methyltransferase: cobM.
6. Precorrin 5 <=> Precorrin 6X. Reaction R05219. No gene is listed for this step.
7. Precorrin 6X <=> Precorrin 6Y. Precorrin 6Y + NADP+ <=> Precorrin 6X + NADPH + H+ (R05150, EC 1.3.1.54). Catalysed by precorrin-6A/cobalt-precorrin-6A reductase: HFZ77_02960.
8. Precorrin 6Y <=> Precorrin 8X. 2 S-Adenosyl-L-methionine + Precorrin 6Y <=> 2 S-Adenosyl-L-homocysteine + Precorrin 8X + CO2 (R05149, EC 2.1.1.132). Catalysed by precorrin-6B C5,15-methyltransferase / cobalt-precorrin-6B C5,C15-methyltransferase: HFZ77_13590.
9. Precorrin 8X <=> Hydrogenobyrinate (R05177, EC 5.4.99.61). Catalysed by precorrin-8X/cobalt-precorrin-8 methylmutase: HFZ77_13585.
10. Hydrogenobyrinate <=> Hydrogenobyrinate a,c diamide. Hydrogenobyrinate + 2 L-Glutamine + 2 ATP + 2 H2O <=> Hydrogenobyrinate a,c diamide + 2 Orthophosphate + 2 L-Glutamate + 2 ADP (R05224, EC 6.3.5.9). Catalysed by cobyrinic acid a,c-diamide synthase: HFZ77_02975.
11. Hydrogenobyrinate a,c diamide <=> Cob(II)yrinate a,c diamide. Hydrogenobyrinate a,c diamide + Cobalt ion + ATP + H2O <=> Cob(II)yrinate a,c diamide + Orthophosphate + ADP + H+ (R05227, EC 6.6.1.2). Catalysed by cobaltochelatase CobN: cobN (HFZ77_13515); cobaltochelatase CobS: cobS (HFZ77_05015); cobaltochelatase CobT: cobT (HFZ77_05270).

Reaction sequence 57 (genes listed for only part of it):
1. GTP <=> 2,5-Diamino-6-(5-phospho-D-ribosylamino)pyrimidin-4(3H)-one. GTP + 4 H2O <=> Formate + 2,5-Diamino-6-(5-phospho-D-ribosylamino)pyrimidin-4(3H)-one + 2 Orthophosphate (R00425, EC 3.5.4.25). Catalysed by GTP cyclohydrolase II: ribA (HFZ77_10815); 3,4-dihydroxy 2-butanone 4-phosphate synthase / GTP cyclohydrolase II: ribB (HFZ77_06225).
2. 2,5-Diamino-6-(5-phospho-D-ribosylamino)pyrimidin-4(3H)-one <=> 5-Amino-6-(5'-phosphoribosylamino)uracil. 2,5-Diamino-6-(5-phospho-D-ribosylamino)pyrimidin-4(3H)-one + H2O <=> 5-Amino-6-(5'-phosphoribosylamino)uracil + Ammonia (R03459, EC 3.5.4.26). Catalysed by diaminohydroxyphosphoribosylaminopyrimidine deaminase / 5-amino-6-(5-phosphoribosylamino)uracil reductase: ribD (HFZ77_06265).
3. 5-Amino-6-(5'-phosphoribosylamino)uracil <=> 5-Amino-6-(5'-phospho-D-ribitylamino)uracil. 5-Amino-6-(5'-phospho-D-ribitylamino)uracil + NADP+ <=> 5-Amino-6-(5'-phosphoribosylamino)uracil + NADPH + H+ (R03458, EC 1.1.1.193). Catalysed by diaminohydroxyphosphoribosylaminopyrimidine deaminase / 5-amino-6-(5-phosphoribosylamino)uracil reductase: ribD.
4. 5-Amino-6-(5'-phospho-D-ribitylamino)uracil <=> 5-Amino-6-(1-D-ribitylamino)uracil. Reaction R07280. No gene is listed for this step.
5. New starting compound: D-Ribulose 5-phosphate <=> L-3,4-Dihydroxybutan-2-one 4-phosphate. D-Ribulose 5-phosphate <=> L-3,4-Dihydroxybutan-2-one 4-phosphate + Formate (R07281, EC 4.1.99.12). Catalysed by 3,4-dihydroxy 2-butanone 4-phosphate synthase / GTP cyclohydrolase II: ribB.
6. 5-Amino-6-(1-D-ribitylamino)uracil + L-3,4-Dihydroxybutan-2-one 4-phosphate <=> 6,7-Dimethyl-8-(D-ribityl)lumazine. 5-Amino-6-(1-D-ribitylamino)uracil + L-3,4-Dihydroxybutan-2-one 4-phosphate <=> 6,7-Dimethyl-8-(D-ribityl)lumazine + 2 H2O + Orthophosphate (R04457, EC 2.5.1.78). Catalysed by 6,7-dimethyl-8-ribityllumazine synthase: HFZ77_06230.
7. 6,7-Dimethyl-8-(D-ribityl)lumazine <=> Riboflavin. 2 6,7-Dimethyl-8-(D-ribityl)lumazine <=> Riboflavin + 5-Amino-6-(1-D-ribitylamino)uracil (R00066, EC 2.5.1.9). Catalysed by riboflavin synthase: HFZ77_06245.
8. Riboflavin <=> FMN. ATP + Riboflavin <=> ADP + FMN (R00549, EC 2.7.1.26). Catalysed by riboflavin kinase / FMN adenylyltransferase: HFZ77_13225.
9. FMN <=> FAD. ATP + FMN <=> Diphosphate + FAD (R00161, EC 2.7.7.2). Catalysed by riboflavin kinase / FMN adenylyltransferase: HFZ77_13225.

Reaction sequence 58:
1. ADP <=> dADP. dADP + Thioredoxin disulfide + H2O <=> Thioredoxin + ADP (R02017, EC 1.17.4.1). Catalysed by ribonucleoside-diphosphate reductase alpha chain: HFZ77_02235, HFZ77_17900.
2. dADP <=> dATP. ATP + dADP <=> ADP + dATP (R01137, EC 2.7.4.6). Catalysed by nucleoside-diphosphate kinase: ndk.
3. New starting compound: GDP <=> dGDP. dGDP + Thioredoxin disulfide + H2O <=> GDP + Thioredoxin (R02019, EC 1.17.4.1). Catalysed by ribonucleoside-diphosphate reductase alpha chain: HFZ77_02235, HFZ77_17900.
4. dGDP <=> dGTP. ATP + dGDP <=> ADP + dGTP (R01857, EC 2.7.4.6). Catalysed by nucleoside-diphosphate kinase: ndk.
5. New starting compound: CDP <=> dCDP. dCDP + Thioredoxin disulfide + H2O <=> Thioredoxin + CDP (R02024, EC 1.17.4.1). Catalysed by ribonucleoside-diphosphate reductase alpha chain: HFZ77_02235, HFZ77_17900.
6. dCDP <=> dCTP. ATP + dCDP <=> ADP + dCTP (R02326, EC 2.7.4.6). Catalysed by nucleoside-diphosphate kinase: ndk.
7. New starting compound: UDP <=> dUDP. dUDP + Thioredoxin disulfide + H2O <=> Thioredoxin + UDP (R02018, EC 1.17.4.1). Catalysed by ribonucleoside-diphosphate reductase alpha chain: HFZ77_02235, HFZ77_17900.
8. dUDP <=> dUTP. ATP + dUDP <=> ADP + dUTP (R02331, EC 2.7.4.6). Catalysed by nucleoside-diphosphate kinase: ndk.

Reaction sequence 59 (genes listed for only part of it):
1. L-Leucine <=> 4-Methyl-2-oxopentanoate. L-Leucine + 2-Oxoglutarate <=> 4-Methyl-2-oxopentanoate + L-Glutamate (R01090, EC 2.6.1.42). Catalysed by branched-chain amino acid aminotransferase: HFZ77_06160, HFZ77_08675, HFZ77_11060, HFZ77_17370.
2. 4-Methyl-2-oxopentanoate + Enzyme N6-(lipoyl)lysine => [Dihydrolipoyllysine-residue (2-methylpropanoyl)transferase] S-(3-methylbutanoyl)dihydrolipoyllysine. 4-Methyl-2-oxopentanoate + Thiamin diphosphate <=> 3-Methyl-1-hydroxybutyl-ThPP + CO2 (R07601, EC 1.2.4.4). Catalysed by 2-oxoisovalerate dehydrogenase E1 component: pdhA (HFZ77_16950). Then: 3-Methyl-1-hydroxybutyl-ThPP + Enzyme N6-(lipoyl)lysine <=> [Dihydrolipoyllysine-residue (2-methylpropanoyl)transferase] S-(3-methylbutanoyl)dihydrolipoyllysine + Thiamin diphosphate (R07602, EC 1.2.4.4). Catalysed by 2-oxoisovalerate dehydrogenase E1 component: pdhA.
3. [Dihydrolipoyllysine-residue (2-methylpropanoyl)transferase] S-(3-methylbutanoyl)dihydrolipoyllysine <=> 3-Methylbutanoyl-CoA + Enzyme N6-(dihydrolipoyl)lysine. Reaction R04097. No gene is listed for this step.
4. Enzyme N6-(dihydrolipoyl)lysine <=> Enzyme N6-(lipoyl)lysine. Reaction R07618 (lpdA, HFZ77_08470), as in step 6 of reaction sequence 5.
5. From the product of step 3: 3-Methylbutanoyl-CoA <=> 3-Methylcrotonyl-CoA. 3-Methylbutanoyl-CoA + FAD <=> 3-Methylcrotonyl-CoA + FADH2 (R04095, EC 1.3.8.4, 1.3.8.7). Catalysed by acyl-CoA dehydrogenase: HFZ77_03600, HFZ77_08105, HFZ77_15565; isovaleryl-CoA dehydrogenase: HFZ77_04825.
6. 3-Methylcrotonyl-CoA <=> 3-Methylglutaconyl-CoA. ATP + 3-Methylcrotonyl-CoA + HCO3- <=> ADP + Orthophosphate + 3-Methylglutaconyl-CoA (R04138, EC 6.4.1.4). Catalysed by 3-methylcrotonyl-CoA carboxylase alpha subunit: HFZ77_04810.
7. 3-Methylglutaconyl-CoA <=> (S)-3-Hydroxy-3-methylglutaryl-CoA. (S)-3-Hydroxy-3-methylglutaryl-CoA <=> 3-Methylglutaconyl-CoA + H2O (R02085, EC 4.2.1.18). Catalysed by methylglutaconyl-CoA hydratase: HFZ77_04795.
8. (S)-3-Hydroxy-3-methylglutaryl-CoA <=> Acetoacetate. (S)-3-Hydroxy-3-methylglutaryl-CoA <=> Acetyl-CoA + Acetoacetate (R01360, EC 4.1.3.4). Catalysed by hydroxymethylglutaryl-CoA lyase: HFZ77_04805.

Reaction sequence 60 (genes listed for only part of it):
1. D-Glyceraldehyde 3-phosphate + Pyruvate <=> 1-Deoxy-D-xylulose 5-phosphate. Pyruvate + D-Glyceraldehyde 3-phosphate <=> 1-Deoxy-D-xylulose 5-phosphate + CO2 (R05636, EC 2.2.1.7). Catalysed by 1-deoxy-D-xylulose-5-phosphate synthase: HFZ77_11025.
2. 1-Deoxy-D-xylulose 5-phosphate <=> 2-C-Methyl-D-erythritol 4-phosphate. 2-C-Methyl-D-erythritol 4-phosphate + NADP+ <=> 1-Deoxy-D-xylulose 5-phosphate + NADPH + H+ (R05688, EC 1.1.1.267). Catalysed by 1-deoxy-D-xylulose-5-phosphate reductoisomerase: HFZ77_00320.
3. 2-C-Methyl-D-erythritol 4-phosphate <=> 4-(Cytidine 5'-diphospho)-2-C-methyl-D-erythritol. 2-C-Methyl-D-erythritol 4-phosphate + CTP <=> 4-(Cytidine 5'-diphospho)-2-C-methyl-D-erythritol + Diphosphate (R05633, EC 2.7.7.60). Catalysed by 2-C-methyl-D-erythritol 4-phosphate cytidylyltransferase / 2-C-methyl-D-erythritol 2,4-cyclodiphosphate synthase: HFZ77_01920.
4. 4-(Cytidine 5'-diphospho)-2-C-methyl-D-erythritol <=> 2-Phospho-4-(cytidine 5'-diphospho)-2-C-methyl-D-erythritol. 4-(Cytidine 5'-diphospho)-2-C-methyl-D-erythritol + ATP <=> 2-Phospho-4-(cytidine 5'-diphospho)-2-C-methyl-D-erythritol + ADP (R05634, EC 2.7.1.148). Catalysed by 4-diphosphocytidyl-2-C-methyl-D-erythritol kinase: HFZ77_16110.
5. 2-Phospho-4-(cytidine 5'-diphospho)-2-C-methyl-D-erythritol <=> 2-C-Methyl-D-erythritol 2,4-cyclodiphosphate. 2-Phospho-4-(cytidine 5'-diphospho)-2-C-methyl-D-erythritol <=> 2-C-Methyl-D-erythritol 2,4-cyclodiphosphate + CMP (R05637, EC 4.6.1.12). Catalysed by 2-C-methyl-D-erythritol 4-phosphate cytidylyltransferase / 2-C-methyl-D-erythritol 2,4-cyclodiphosphate synthase: HFZ77_01920.
6. 2-C-Methyl-D-erythritol 2,4-cyclodiphosphate <=> 1-Hydroxy-2-methyl-2-butenyl 4-diphosphate. 2-C-Methyl-D-erythritol 2,4-cyclodiphosphate + 2 Reduced ferredoxin <=> 1-Hydroxy-2-methyl-2-butenyl 4-diphosphate + H2O + 2 Oxidized ferredoxin (R08689, EC 1.17.7.1). Catalysed by (E)-4-hydroxy-3-methylbut-2-enyl-diphosphate synthase: ispG (HFZ77_03960). Alternatively: 1-Hydroxy-2-methyl-2-butenyl 4-diphosphate + H2O + Oxidized flavodoxin <=> 2-C-Methyl-D-erythritol 2,4-cyclodiphosphate + Reduced flavodoxin (R10859, EC 1.17.7.3). Catalysed by (E)-4-hydroxy-3-methylbut-2-enyl-diphosphate synthase: ispG.
7. 1-Hydroxy-2-methyl-2-butenyl 4-diphosphate <=> Isopentenyl diphosphate. 1-Hydroxy-2-methyl-2-butenyl 4-diphosphate + 2 Reduced ferredoxin + 2 H+ <=> Isopentenyl diphosphate + 2 Oxidized ferredoxin + H2O (R05884, EC 1.17.7.4). Catalysed by 4-hydroxy-3-methylbut-2-en-1-yl diphosphate reductase: ispH (HFZ77_13715).
8. Isopentenyl diphosphate <=> Dimethylallyl diphosphate. Reaction R01123. No gene is listed for this step.

Reaction sequence 61 (genes listed for only part of it):
1. Malonyl-[acyl-carrier protein] <=> Malonyl-[acp] methyl ester. Reaction R09543. No gene is listed for this step.
2. Malonyl-[acp] methyl ester <=> 3-Ketoglutaryl-[acp] methyl ester. Malonyl-[acp] methyl ester + Malonyl-[acyl-carrier protein] <=> 3-Ketoglutaryl-[acp] methyl ester + CO2 + Acyl-carrier protein (R10115, EC 2.3.1.179, 2.3.1.41). Catalysed by 3-oxoacyl-[acyl-carrier-protein] synthase I: fabB; 3-oxoacyl-[acyl-carrier-protein] synthase II: fabF.
3. 3-Ketoglutaryl-[acp] methyl ester <=> 3-Hydroxyglutaryl-[acp] methyl ester. 3-Ketoglutaryl-[acp] methyl ester + NADPH + H+ <=> 3-Hydroxyglutaryl-[acp] methyl ester + NADP+ (R10116, EC 1.1.1.100). Catalysed by 3-oxoacyl-[acyl-carrier protein] reductase: fabG, HFZ77_04620, HFZ77_06100, HFZ77_09605, HFZ77_09750, HFZ77_16835.
4. 3-Hydroxyglutaryl-[acp] methyl ester <=> Enoylglutaryl-[acp] methyl ester. 3-Hydroxyglutaryl-[acp] methyl ester <=> Enoylglutaryl-[acp] methyl ester + H2O (R10117, EC 4.2.1.59). Catalysed by 3-hydroxyacyl-[acyl-carrier-protein] dehydratase: fabZ.
5. Enoylglutaryl-[acp] methyl ester <=> Glutaryl-[acp] methyl ester. Enoylglutaryl-[acp] methyl ester + NADPH + H+ <=> Glutaryl-[acp] methyl ester + NADP+ (R10118, EC 1.3.1.10). Catalysed by enoyl-[acyl-carrier protein] reductase I: fabI, HFZ77_14955.
6. Glutaryl-[acp] methyl ester <=> 3-Ketopimeloyl-[acp] methyl ester. Glutaryl-[acp] methyl ester + Malonyl-[acyl-carrier protein] <=> 3-Ketopimeloyl-[acp] methyl ester + CO2 + Acyl-carrier protein (R10119, EC 2.3.1.179, 2.3.1.41). Catalysed by 3-oxoacyl-[acyl-carrier-protein] synthase I: fabB; 3-oxoacyl-[acyl-carrier-protein] synthase II: fabF.
7. 3-Ketopimeloyl-[acp] methyl ester <=> 3-Hydroxypimeloyl-[acp] methyl ester. 3-Ketopimeloyl-[acp] methyl ester + NADPH + H+ <=> 3-Hydroxypimeloyl-[acp] methyl ester + NADP+ (R10120, EC 1.1.1.100). Catalysed by 3-oxoacyl-[acyl-carrier protein] reductase: fabG, HFZ77_04620, HFZ77_06100, HFZ77_09605, HFZ77_09750, HFZ77_16835.
8. 3-Hydroxypimeloyl-[acp] methyl ester <=> Enoylpimeloyl-[acp] methyl ester. 3-Hydroxypimeloyl-[acp] methyl ester <=> Enoylpimeloyl-[acp] methyl ester + H2O (R10121, EC 4.2.1.59). Catalysed by 3-hydroxyacyl-[acyl-carrier-protein] dehydratase: fabZ.
9. Enoylpimeloyl-[acp] methyl ester <=> Pimeloyl-[acyl-carrier protein] methyl ester. Enoylpimeloyl-[acp] methyl ester + NADPH + H+ <=> Pimeloyl-[acyl-carrier protein] methyl ester + NADP+ (R10122, EC 1.3.1.10). Catalysed by enoyl-[acyl-carrier protein] reductase I: fabI, HFZ77_14955.
10. Pimeloyl-[acyl-carrier protein] methyl ester <=> Pimeloyl-[acyl-carrier protein]. Reaction R09725. No gene is listed for this step.

Reaction sequence 62 (genes listed for only part of it):
1. L-Aspartate <=> 4-Phospho-L-aspartate. Reaction R00480 (HFZ77_04645, HFZ77_07250), as in step 1 of reaction sequence 9.
2. 4-Phospho-L-aspartate <=> L-Aspartate 4-semialdehyde. Reaction R02291 (HFZ77_09700), as in step 2 of reaction sequence 9.
3. L-Aspartate 4-semialdehyde <=> L-Homoserine. L-Homoserine + NAD+ <=> L-Aspartate 4-semialdehyde + NADH + H+ (R01773, EC 1.1.1.3). Catalysed by homoserine dehydrogenase: HFZ77_06355. Alternatively: L-Homoserine + NADP+ <=> L-Aspartate 4-semialdehyde + NADPH + H+ (R01775, EC 1.1.1.3). Catalysed by homoserine dehydrogenase: HFZ77_06355.
4. L-Homoserine <=> O-Succinyl-L-homoserine. Succinyl-CoA + L-Homoserine <=> CoA + O-Succinyl-L-homoserine (R01777, EC 2.3.1.46). Catalysed by homoserine O-acetyltransferase/O-succinyltransferase: HFZ77_16740; homoserine O-succinyltransferase/O-acetyltransferase: HFZ77_01815.
5. O-Succinyl-L-homoserine <=> L-Cystathionine. Reaction R03260. No gene is listed for this step.
6. From the product of step 3: L-Homoserine <=> O-Phospho-L-homoserine. Reaction R01771. No gene is listed for this step.
7. O-Phospho-L-homoserine <=> L-Cystathionine. Reaction R13363. No gene is listed for this step.
8. L-Cystathionine <=> L-Homocysteine. L-Cystathionine + H2O <=> L-Homocysteine + Ammonia + Pyruvate (R01286, EC 4.4.1.13). Catalysed by cysteine-S-conjugate beta-lyase: HFZ77_13665.
9. L-Homocysteine <=> L-Methionine. 5-Methyltetrahydrofolate + L-Homocysteine <=> Tetrahydrofolate + L-Methionine (R00946, EC 2.1.1.13). Catalysed by 5-methyltetrahydrofolate--homocysteine methyltransferase: bmt (HFZ77_00780), metH (HFZ77_01310), HFZ77_01615.

Reaction sequence 63:
1. L-Glutamine <=> Carbamoyl phosphate. 2 ATP + L-Glutamine + HCO3- + H2O <=> 2 ADP + Orthophosphate + L-Glutamate + Carbamoyl phosphate (R00575, EC 6.3.5.5). Catalysed by carbamoyl-phosphate synthase large subunit: carB (HFZ77_14155); carbamoyl-phosphate synthase small subunit: carA (HFZ77_05395).
2. Carbamoyl phosphate <=> N-Carbamoyl-L-aspartate. Carbamoyl phosphate + L-Aspartate <=> Orthophosphate + N-Carbamoyl-L-aspartate (R01397, EC 2.1.3.2). Catalysed by aspartate carbamoyltransferase catalytic subunit: HFZ77_15935.
3. N-Carbamoyl-L-aspartate <=> (S)-Dihydroorotate. (S)-Dihydroorotate + H2O <=> N-Carbamoyl-L-aspartate (R01993, EC 3.5.2.3). Catalysed by dihydroorotase: pyrC (HFZ77_15920), pyrC (HFZ77_18670).
4. (S)-Dihydroorotate <=> Orotate. (S)-Dihydroorotate + Quinone <=> Orotate + Hydroquinone (R01868, EC 1.3.5.2). Catalysed by dihydroorotate dehydrogenase: HFZ77_06595.
5. Orotate + 5-Phospho-alpha-D-ribose 1-diphosphate <=> Orotidine 5'-phosphate. Orotidine 5'-phosphate + Diphosphate <=> Orotate + 5-Phospho-alpha-D-ribose 1-diphosphate (R01870, EC 2.4.2.10). Catalysed by orotate phosphoribosyltransferase: HFZ77_18665.
6. Orotidine 5'-phosphate <=> UMP. Orotidine 5'-phosphate <=> UMP + CO2 (R00965, EC 4.1.1.23). Catalysed by orotidine-5'-phosphate decarboxylase: pyrF (HFZ77_09045).

Reaction sequence 64:
1. UDP <=> dUDP. Reaction R02018 (HFZ77_02235, HFZ77_17900), as in step 7 of reaction sequence 58.
2. dUDP <=> dUTP. Reaction R02331 (ndk), as in step 8 of reaction sequence 58.
3. dUTP <=> dUMP. dUTP + H2O <=> dUMP + Diphosphate (R02100, EC 3.6.1.23). Catalysed by dUTP diphosphatase: dut (HFZ77_08590).
4. dUMP <=> dTMP. 5,10-Methylenetetrahydrofolate + dUMP + NADPH + H+ <=> Tetrahydrofolate + dTMP + NADP+ (R06613, EC 2.1.1.148). Catalysed by thymidylate synthase (FAD): HFZ77_17295.
5. dTMP <=> dTDP. ATP + dTMP <=> ADP + dTDP (R02094, EC 2.7.4.9). Catalysed by dTMP kinase: tmk (HFZ77_18520).
6. dTDP <=> dTTP. ATP + dTDP <=> ADP + dTTP (R02093, EC 2.7.4.6). Catalysed by nucleoside-diphosphate kinase: ndk.

Reaction sequence 65:
1. L-Tyrosine <=> 3-(4-Hydroxyphenyl)pyruvate. L-Tyrosine + 2-Oxoglutarate <=> 3-(4-Hydroxyphenyl)pyruvate + L-Glutamate (R00734, EC 2.6.1.1, 2.6.1.9). Catalysed by aspartate aminotransferase: HFZ77_17250; aspartate aminotransferase: HFZ77_10385; histidinol-phosphate aminotransferase: HFZ77_13115, HFZ77_18175.
2. 3-(4-Hydroxyphenyl)pyruvate <=> Homogentisate. 3-(4-Hydroxyphenyl)pyruvate + Oxygen <=> Homogentisate + CO2 (R02521, EC 1.13.11.27). Catalysed by 4-hydroxyphenylpyruvate dioxygenase: hppD (HFZ77_18140).
3. Homogentisate <=> 4-Maleylacetoacetate. Homogentisate + Oxygen <=> 4-Maleylacetoacetate (R02519, EC 1.13.11.5). Catalysed by homogentisate 1,2-dioxygenase: HFZ77_08930.
4. 4-Maleylacetoacetate <=> 4-Fumarylacetoacetate (R03181, EC 5.2.1.2). Catalysed by maleylacetoacetate isomerase: maiA (HFZ77_13855), HFZ77_16590.
5. 4-Fumarylacetoacetate <=> Acetoacetate + Fumarate. Acetoacetate + Fumarate <=> 4-Fumarylacetoacetate + H2O (R01364, EC 3.7.1.2). Catalysed by fumarylacetoacetase: fahA (HFZ77_08925).

Reaction sequence 66 (genes listed for only part of it):
1. Chorismate <=> 4-Hydroxybenzoate. Reaction R01302. No gene is listed for this step.
2. 4-Hydroxybenzoate + all-trans-Polyprenyl diphosphate <=> 4-Hydroxy-3-polyprenylbenzoate. all-trans-Polyprenyl diphosphate + 4-Hydroxybenzoate <=> 4-Hydroxy-3-polyprenylbenzoate + Diphosphate (R05000, EC 2.5.1.39). Catalysed by 4-hydroxybenzoate polyprenyltransferase: HFZ77_15885.
3. 4-Hydroxy-3-polyprenylbenzoate <=> 2-Polyprenylphenol. Reaction R04985. No gene is listed for this step.
4. 2-Polyprenylphenol <=> 2-Polyprenyl-6-hydroxyphenol. Reaction R08768. No gene is listed for this step.
5. 2-Polyprenyl-6-hydroxyphenol <=> 2-Polyprenyl-6-methoxyphenol. 2-Polyprenyl-6-hydroxyphenol + S-Adenosyl-L-methionine <=> 2-Polyprenyl-6-methoxyphenol + S-Adenosyl-L-homocysteine (R08769, EC 2.1.1.222). Catalysed by 2-polyprenyl-6-hydroxyphenyl methylase / 3-demethylubiquinone-9 3-methyltransferase: ubiG (HFZ77_11720).

This pathway is Metabolic pathways - Thalassovita gelatinovora.
KEGG pathway tgl01100
